A KEGG organism pathway
Organism: Klebsiella variicola At-22 (Prokaryotes > Bacteria > Enterobacteria > Klebsiella) (part 1 of 11)
The steps and any description are KEGG's general ones. This genome's genes are matched to them by orthology.

[Reaction sequence 1]
1) Acetyl-[acyl-carrier protein] + Malonyl-[acyl-carrier protein] <=> Acetoacetyl-[acp]. Acetyl-[acyl-carrier protein] + Malonyl-[acyl-carrier protein] <=> Acetoacetyl-[acp] + CO2 + Acyl-carrier protein (R04355, EC 2.3.1.179, 2.3.1.41). Catalysed by 3-oxoacyl-[acyl-carrier-protein] synthase I: Kvar_1336; 3-oxoacyl-[acyl-carrier-protein] synthase II: Kvar_2535, Kvar_3287.
2) Acetoacetyl-[acp] <=> (3R)-3-Hydroxybutanoyl-[acyl-carrier protein]. (3R)-3-Hydroxybutanoyl-[acyl-carrier protein] + NADP+ <=> Acetoacetyl-[acp] + NADPH + H+ (R04533, EC 1.1.1.100). Catalysed by 3-oxoacyl-[acyl-carrier protein] reductase: Kvar_3152, Kvar_3289, Kvar_3748.
3) (3R)-3-Hydroxybutanoyl-[acyl-carrier protein] <=> But-2-enoyl-[acyl-carrier protein]. (3R)-3-Hydroxybutanoyl-[acyl-carrier protein] <=> But-2-enoyl-[acyl-carrier protein] + H2O (R04428, EC 4.2.1.59). Catalysed by 3-hydroxyacyl-[acyl-carrier protein] dehydratase / trans-2-decenoyl-[acyl-carrier protein] isomerase: Kvar_3402; 3-hydroxyacyl-[acyl-carrier-protein] dehydratase: Kvar_4188.
4) But-2-enoyl-[acyl-carrier protein] <=> Butyryl-[acp]. Butyryl-[acp] + NAD+ <=> But-2-enoyl-[acyl-carrier protein] + NADH + H+ (R04429, EC 1.3.1.9). Catalysed by enoyl-[acyl-carrier protein] reductase I: Kvar_3029. Alternatively: Butyryl-[acp] + NADP+ <=> But-2-enoyl-[acyl-carrier protein] + NADPH + H+ (R04430, EC 1.3.1.10). Catalysed by enoyl-[acyl-carrier protein] reductase I: Kvar_3029.
5) Butyryl-[acp] + Malonyl-[acyl-carrier protein] <=> 3-Oxohexanoyl-[acp]. Butyryl-[acp] + Malonyl-[acyl-carrier protein] <=> 3-Oxohexanoyl-[acp] + CO2 + Acyl-carrier protein (R04952, EC 2.3.1.179, 2.3.1.41). Catalysed by 3-oxoacyl-[acyl-carrier-protein] synthase I: Kvar_1336; 3-oxoacyl-[acyl-carrier-protein] synthase II: Kvar_2535, Kvar_3287.
6) 3-Oxohexanoyl-[acp] <=> (3R)-3-Hydroxyhexanoyl-[acyl-carrier protein]. (3R)-3-Hydroxyhexanoyl-[acyl-carrier protein] + NADP+ <=> 3-Oxohexanoyl-[acp] + NADPH + H+ (R04953, EC 1.1.1.100). Catalysed by 3-oxoacyl-[acyl-carrier protein] reductase: Kvar_3152, Kvar_3289, Kvar_3748.
7) (3R)-3-Hydroxyhexanoyl-[acyl-carrier protein] <=> trans-Hex-2-enoyl-[acp]. (3R)-3-Hydroxyhexanoyl-[acyl-carrier protein] <=> trans-Hex-2-enoyl-[acp] + H2O (R04954, EC 4.2.1.59). Catalysed by 3-hydroxyacyl-[acyl-carrier protein] dehydratase / trans-2-decenoyl-[acyl-carrier protein] isomerase: Kvar_3402; 3-hydroxyacyl-[acyl-carrier-protein] dehydratase: Kvar_4188.
8) trans-Hex-2-enoyl-[acp] <=> Hexanoyl-[acp]. Hexanoyl-[acp] + NAD+ <=> trans-Hex-2-enoyl-[acp] + NADH + H+ (R04955, EC 1.3.1.9). Catalysed by enoyl-[acyl-carrier protein] reductase I: Kvar_3029. Alternatively: Hexanoyl-[acp] + NADP+ <=> trans-Hex-2-enoyl-[acp] + NADPH + H+ (R04956, EC 1.3.1.10). Catalysed by enoyl-[acyl-carrier protein] reductase I: Kvar_3029.
9) Hexanoyl-[acp] + Malonyl-[acyl-carrier protein] <=> 3-Oxooctanoyl-[acp]. Hexanoyl-[acp] + Malonyl-[acyl-carrier protein] <=> 3-Oxooctanoyl-[acp] + CO2 + Acyl-carrier protein (R04957, EC 2.3.1.179, 2.3.1.41). Catalysed by 3-oxoacyl-[acyl-carrier-protein] synthase I: Kvar_1336; 3-oxoacyl-[acyl-carrier-protein] synthase II: Kvar_2535, Kvar_3287.
10) 3-Oxooctanoyl-[acp] <=> (3R)-3-Hydroxyoctanoyl-[acyl-carrier protein]. (3R)-3-Hydroxyoctanoyl-[acyl-carrier protein] + NADP+ <=> 3-Oxooctanoyl-[acp] + NADPH + H+ (R04536, EC 1.1.1.100). Catalysed by 3-oxoacyl-[acyl-carrier protein] reductase: Kvar_3152, Kvar_3289, Kvar_3748.
11) (3R)-3-Hydroxyoctanoyl-[acyl-carrier protein] <=> trans-Oct-2-enoyl-[acp]. (3R)-3-Hydroxyoctanoyl-[acyl-carrier protein] <=> trans-Oct-2-enoyl-[acp] + H2O (R04537, EC 4.2.1.59). Catalysed by 3-hydroxyacyl-[acyl-carrier protein] dehydratase / trans-2-decenoyl-[acyl-carrier protein] isomerase: Kvar_3402; 3-hydroxyacyl-[acyl-carrier-protein] dehydratase: Kvar_4188.
12) trans-Oct-2-enoyl-[acp] <=> Octanoyl-[acp]. Octanoyl-[acp] + NAD+ <=> trans-Oct-2-enoyl-[acp] + NADH + H+ (R04958, EC 1.3.1.9). Catalysed by enoyl-[acyl-carrier protein] reductase I: Kvar_3029. Alternatively: Octanoyl-[acp] + NADP+ <=> trans-Oct-2-enoyl-[acp] + NADPH + H+ (R04959, EC 1.3.1.10). Catalysed by enoyl-[acyl-carrier protein] reductase I: Kvar_3029.
13) Octanoyl-[acp] + Malonyl-[acyl-carrier protein] <=> 3-Oxodecanoyl-[acp]. Octanoyl-[acp] + Malonyl-[acyl-carrier protein] <=> 3-Oxodecanoyl-[acp] + CO2 + Acyl-carrier protein (R04960, EC 2.3.1.179, 2.3.1.41). Catalysed by 3-oxoacyl-[acyl-carrier-protein] synthase I: Kvar_1336; 3-oxoacyl-[acyl-carrier-protein] synthase II: Kvar_2535, Kvar_3287.
14) 3-Oxodecanoyl-[acp] <=> (3R)-3-Hydroxydecanoyl-[acyl-carrier protein]. (3R)-3-Hydroxydecanoyl-[acyl-carrier protein] + NADP+ <=> 3-Oxodecanoyl-[acp] + NADPH (R04534, EC 1.1.1.100). Catalysed by 3-oxoacyl-[acyl-carrier protein] reductase: Kvar_3152, Kvar_3289, Kvar_3748.
15) (3R)-3-Hydroxydecanoyl-[acyl-carrier protein] <=> trans-Dec-2-enoyl-[acp]. (3R)-3-Hydroxydecanoyl-[acyl-carrier protein] <=> trans-Dec-2-enoyl-[acp] + H2O (R04535, EC 4.2.1.59). Catalysed by 3-hydroxyacyl-[acyl-carrier protein] dehydratase / trans-2-decenoyl-[acyl-carrier protein] isomerase: Kvar_3402; 3-hydroxyacyl-[acyl-carrier-protein] dehydratase: Kvar_4188.
16) trans-Dec-2-enoyl-[acp] <=> Decanoyl-[acp]. Decanoyl-[acp] + NAD+ <=> trans-Dec-2-enoyl-[acp] + NADH + H+ (R04961, EC 1.3.1.9). Catalysed by enoyl-[acyl-carrier protein] reductase I: Kvar_3029. Alternatively: Decanoyl-[acp] + NADP+ <=> trans-Dec-2-enoyl-[acp] + NADPH + H+ (R04962, EC 1.3.1.10). Catalysed by enoyl-[acyl-carrier protein] reductase I: Kvar_3029.
17) Decanoyl-[acp] + Malonyl-[acyl-carrier protein] <=> 3-Oxododecanoyl-[acp]. Decanoyl-[acp] + Malonyl-[acyl-carrier protein] <=> 3-Oxododecanoyl-[acp] + CO2 + Acyl-carrier protein (R04963, EC 2.3.1.179, 2.3.1.41). Catalysed by 3-oxoacyl-[acyl-carrier-protein] synthase I: Kvar_1336; 3-oxoacyl-[acyl-carrier-protein] synthase II: Kvar_2535, Kvar_3287.
18) 3-Oxododecanoyl-[acp] <=> (3R)-3-Hydroxydodecanoyl-[acyl-carrier protein]. (3R)-3-Hydroxydodecanoyl-[acyl-carrier protein] + NADP+ <=> 3-Oxododecanoyl-[acp] + NADPH + H+ (R04964, EC 1.1.1.100). Catalysed by 3-oxoacyl-[acyl-carrier protein] reductase: Kvar_3152, Kvar_3289, Kvar_3748.
19) (3R)-3-Hydroxydodecanoyl-[acyl-carrier protein] <=> trans-Dodec-2-enoyl-[acp]. (3R)-3-Hydroxydodecanoyl-[acyl-carrier protein] <=> trans-Dodec-2-enoyl-[acp] + H2O (R04965, EC 4.2.1.59). Catalysed by 3-hydroxyacyl-[acyl-carrier protein] dehydratase / trans-2-decenoyl-[acyl-carrier protein] isomerase: Kvar_3402; 3-hydroxyacyl-[acyl-carrier-protein] dehydratase: Kvar_4188.
20) trans-Dodec-2-enoyl-[acp] <=> Dodecanoyl-[acyl-carrier protein]. Dodecanoyl-[acyl-carrier protein] + NAD+ <=> trans-Dodec-2-enoyl-[acp] + NADH + H+ (R04724, EC 1.3.1.9). Catalysed by enoyl-[acyl-carrier protein] reductase I: Kvar_3029. Alternatively: Dodecanoyl-[acyl-carrier protein] + NADP+ <=> trans-Dodec-2-enoyl-[acp] + NADPH + H+ (R04725, EC 1.3.1.10). Catalysed by enoyl-[acyl-carrier protein] reductase I: Kvar_3029.
21) Dodecanoyl-[acyl-carrier protein] + Malonyl-[acyl-carrier protein] <=> 3-Oxotetradecanoyl-[acp]. Dodecanoyl-[acyl-carrier protein] + Malonyl-[acyl-carrier protein] <=> 3-Oxotetradecanoyl-[acp] + CO2 + Acyl-carrier protein (R04726, EC 2.3.1.179, 2.3.1.41). Catalysed by 3-oxoacyl-[acyl-carrier-protein] synthase I: Kvar_1336; 3-oxoacyl-[acyl-carrier-protein] synthase II: Kvar_2535, Kvar_3287.
22) 3-Oxotetradecanoyl-[acp] <=> (3R)-3-Hydroxytetradecanoyl-[acyl-carrier protein]. (3R)-3-Hydroxytetradecanoyl-[acyl-carrier protein] + NADP+ <=> 3-Oxotetradecanoyl-[acp] + NADPH + H+ (R04566, EC 1.1.1.100). Catalysed by 3-oxoacyl-[acyl-carrier protein] reductase: Kvar_3152, Kvar_3289, Kvar_3748.
23) (3R)-3-Hydroxytetradecanoyl-[acyl-carrier protein] <=> trans-Tetradec-2-enoyl-[acp]. (3R)-3-Hydroxytetradecanoyl-[acyl-carrier protein] <=> trans-Tetradec-2-enoyl-[acp] + H2O (R04568, EC 4.2.1.59). Catalysed by 3-hydroxyacyl-[acyl-carrier protein] dehydratase / trans-2-decenoyl-[acyl-carrier protein] isomerase: Kvar_3402; 3-hydroxyacyl-[acyl-carrier-protein] dehydratase: Kvar_4188.
24) trans-Tetradec-2-enoyl-[acp] <=> Tetradecanoyl-[acp]. Tetradecanoyl-[acp] + NAD+ <=> trans-Tetradec-2-enoyl-[acp] + NADH + H+ (R04966, EC 1.3.1.9). Catalysed by enoyl-[acyl-carrier protein] reductase I: Kvar_3029. Alternatively: Tetradecanoyl-[acp] + NADP+ <=> trans-Tetradec-2-enoyl-[acp] + NADPH + H+ (R04967, EC 1.3.1.10). Catalysed by enoyl-[acyl-carrier protein] reductase I: Kvar_3029.
25) Tetradecanoyl-[acp] + Malonyl-[acyl-carrier protein] <=> 3-Oxohexadecanoyl-[acp]. Tetradecanoyl-[acp] + Malonyl-[acyl-carrier protein] <=> 3-Oxohexadecanoyl-[acp] + CO2 + Acyl-carrier protein (R04968, EC 2.3.1.179, 2.3.1.41). Catalysed by 3-oxoacyl-[acyl-carrier-protein] synthase I: Kvar_1336; 3-oxoacyl-[acyl-carrier-protein] synthase II: Kvar_2535, Kvar_3287.
26) 3-Oxohexadecanoyl-[acp] <=> (3R)-3-Hydroxypalmitoyl-[acyl-carrier protein]. (3R)-3-Hydroxypalmitoyl-[acyl-carrier protein] + NADP+ <=> 3-Oxohexadecanoyl-[acp] + NADPH + H+ (R04543, EC 1.1.1.100). Catalysed by 3-oxoacyl-[acyl-carrier protein] reductase: Kvar_3152, Kvar_3289, Kvar_3748.
27) (3R)-3-Hydroxypalmitoyl-[acyl-carrier protein] <=> trans-Hexadec-2-enoyl-[acp]. (3R)-3-Hydroxypalmitoyl-[acyl-carrier protein] <=> trans-Hexadec-2-enoyl-[acp] + H2O (R04544, EC 4.2.1.59). Catalysed by 3-hydroxyacyl-[acyl-carrier protein] dehydratase / trans-2-decenoyl-[acyl-carrier protein] isomerase: Kvar_3402; 3-hydroxyacyl-[acyl-carrier-protein] dehydratase: Kvar_4188.
28) trans-Hexadec-2-enoyl-[acp] <=> Hexadecanoyl-[acp]. Hexadecanoyl-[acp] + NAD+ <=> trans-Hexadec-2-enoyl-[acp] + NADH + H+ (R04969, EC 1.3.1.9). Catalysed by enoyl-[acyl-carrier protein] reductase I: Kvar_3029. Alternatively: Hexadecanoyl-[acp] + NADP+ <=> trans-Hexadec-2-enoyl-[acp] + NADPH + H+ (R04970, EC 1.3.1.10). Catalysed by enoyl-[acyl-carrier protein] reductase I: Kvar_3029.

[Reaction sequence 2 (genes listed for only part of it)]
1) Palmitoyl-CoA <=> trans-Hexadec-2-enoyl-CoA. Palmitoyl-CoA + FAD <=> trans-Hexadec-2-enoyl-CoA + FADH2 (R01279, EC 1.3.99.-). Catalysed by acyl-CoA dehydrogenase: Kvar_4152.
2) trans-Hexadec-2-enoyl-CoA <=> (S)-3-Hydroxyhexadecanoyl-CoA. (S)-3-Hydroxyhexadecanoyl-CoA <=> trans-Hexadec-2-enoyl-CoA + H2O (R04738, EC 4.2.1.17). Catalysed by enoyl-CoA hydratase: Kvar_2893; 3-hydroxyacyl-CoA dehydrogenase / enoyl-CoA hydratase / 3-hydroxybutyryl-CoA epimerase: Kvar_1326; 3-hydroxyacyl-CoA dehydrogenase / enoyl-CoA hydratase / 3-hydroxybutyryl-CoA epimerase / enoyl-CoA isomerase: Kvar_4892.
3) (S)-3-Hydroxyhexadecanoyl-CoA <=> 3-Oxopalmitoyl-CoA. (S)-3-Hydroxyhexadecanoyl-CoA + NAD+ <=> 3-Oxopalmitoyl-CoA + NADH + H+ (R04737, EC 1.1.1.35). Catalysed by 3-hydroxyacyl-CoA dehydrogenase / enoyl-CoA hydratase / 3-hydroxybutyryl-CoA epimerase: Kvar_1326; 3-hydroxyacyl-CoA dehydrogenase / enoyl-CoA hydratase / 3-hydroxybutyryl-CoA epimerase / enoyl-CoA isomerase: Kvar_4892.
4) 3-Oxopalmitoyl-CoA <=> Tetradecanoyl-CoA + Acetyl-CoA. Tetradecanoyl-CoA + Acetyl-CoA <=> CoA + 3-Oxopalmitoyl-CoA (R03991, EC 2.3.1.16). Catalysed by acetyl-CoA acyltransferase: Kvar_1325, Kvar_4893.
5) Tetradecanoyl-CoA <=> trans-Tetradec-2-enoyl-CoA. Tetradecanoyl-CoA + FAD <=> trans-Tetradec-2-enoyl-CoA + FADH2 (R03990, EC 1.3.99.-). Catalysed by acyl-CoA dehydrogenase: Kvar_4152.
6) trans-Tetradec-2-enoyl-CoA <=> (S)-3-Hydroxytetradecanoyl-CoA. (S)-3-Hydroxytetradecanoyl-CoA <=> trans-Tetradec-2-enoyl-CoA + H2O (R04740, EC 4.2.1.17). Catalysed by enoyl-CoA hydratase: Kvar_2893; 3-hydroxyacyl-CoA dehydrogenase / enoyl-CoA hydratase / 3-hydroxybutyryl-CoA epimerase: Kvar_1326; 3-hydroxyacyl-CoA dehydrogenase / enoyl-CoA hydratase / 3-hydroxybutyryl-CoA epimerase / enoyl-CoA isomerase: Kvar_4892.
7) (S)-3-Hydroxytetradecanoyl-CoA <=> 3-Oxotetradecanoyl-CoA. (S)-3-Hydroxytetradecanoyl-CoA + NAD+ <=> 3-Oxotetradecanoyl-CoA + NADH (R04739, EC 1.1.1.35). Catalysed by 3-hydroxyacyl-CoA dehydrogenase / enoyl-CoA hydratase / 3-hydroxybutyryl-CoA epimerase: Kvar_1326; 3-hydroxyacyl-CoA dehydrogenase / enoyl-CoA hydratase / 3-hydroxybutyryl-CoA epimerase / enoyl-CoA isomerase: Kvar_4892.
8) 3-Oxotetradecanoyl-CoA <=> Lauroyl-CoA + Acetyl-CoA. Lauroyl-CoA + Acetyl-CoA <=> CoA + 3-Oxotetradecanoyl-CoA (R03858, EC 2.3.1.16). Catalysed by acetyl-CoA acyltransferase: Kvar_1325, Kvar_4893.
9) Lauroyl-CoA <=> 2-trans-Dodecenoyl-CoA. Lauroyl-CoA + FAD <=> 2-trans-Dodecenoyl-CoA + FADH2 (R03857, EC 1.3.99.-). Catalysed by acyl-CoA dehydrogenase: Kvar_4152.
10) 2-trans-Dodecenoyl-CoA <=> (S)-3-Hydroxydodecanoyl-CoA. (S)-3-Hydroxydodecanoyl-CoA <=> 2-trans-Dodecenoyl-CoA + H2O (R04170, EC 4.2.1.17). Catalysed by enoyl-CoA hydratase: Kvar_2893; 3-hydroxyacyl-CoA dehydrogenase / enoyl-CoA hydratase / 3-hydroxybutyryl-CoA epimerase: Kvar_1326; 3-hydroxyacyl-CoA dehydrogenase / enoyl-CoA hydratase / 3-hydroxybutyryl-CoA epimerase / enoyl-CoA isomerase: Kvar_4892.
11) (S)-3-Hydroxydodecanoyl-CoA <=> 3-Oxododecanoyl-CoA. (S)-3-Hydroxydodecanoyl-CoA + NAD+ <=> 3-Oxododecanoyl-CoA + NADH + H+ (R04741, EC 1.1.1.35). Catalysed by 3-hydroxyacyl-CoA dehydrogenase / enoyl-CoA hydratase / 3-hydroxybutyryl-CoA epimerase: Kvar_1326; 3-hydroxyacyl-CoA dehydrogenase / enoyl-CoA hydratase / 3-hydroxybutyryl-CoA epimerase / enoyl-CoA isomerase: Kvar_4892.
12) 3-Oxododecanoyl-CoA <=> Decanoyl-CoA + Acetyl-CoA. Decanoyl-CoA + Acetyl-CoA <=> CoA + 3-Oxododecanoyl-CoA (R04742, EC 2.3.1.16). Catalysed by acetyl-CoA acyltransferase: Kvar_1325, Kvar_4893.
13) Decanoyl-CoA <=> trans-Dec-2-enoyl-CoA. Decanoyl-CoA + FAD <=> trans-Dec-2-enoyl-CoA + FADH2 (R04754, EC 1.3.99.-). Catalysed by acyl-CoA dehydrogenase: Kvar_4152.
14) trans-Dec-2-enoyl-CoA <=> (S)-Hydroxydecanoyl-CoA. (S)-Hydroxydecanoyl-CoA <=> trans-Dec-2-enoyl-CoA + H2O (R04744, EC 4.2.1.17). Catalysed by enoyl-CoA hydratase: Kvar_2893; 3-hydroxyacyl-CoA dehydrogenase / enoyl-CoA hydratase / 3-hydroxybutyryl-CoA epimerase: Kvar_1326; 3-hydroxyacyl-CoA dehydrogenase / enoyl-CoA hydratase / 3-hydroxybutyryl-CoA epimerase / enoyl-CoA isomerase: Kvar_4892.
15) (S)-Hydroxydecanoyl-CoA <=> 3-Oxodecanoyl-CoA. Reaction R04743. No gene is listed for this step.
16) 3-Oxodecanoyl-CoA <=> Octanoyl-CoA + Acetyl-CoA. Octanoyl-CoA + Acetyl-CoA <=> CoA + 3-Oxodecanoyl-CoA (R03778, EC 2.3.1.16). Catalysed by acetyl-CoA acyltransferase: Kvar_1325, Kvar_4893.
17) Octanoyl-CoA <=> trans-Oct-2-enoyl-CoA. Octanoyl-CoA + FAD <=> trans-Oct-2-enoyl-CoA + FADH2 (R03777, EC 1.3.99.-). Catalysed by acyl-CoA dehydrogenase: Kvar_4152.
18) trans-Oct-2-enoyl-CoA <=> (S)-3-Hydroxyoctanoyl-CoA. (S)-3-Hydroxyoctanoyl-CoA <=> trans-Oct-2-enoyl-CoA + H2O (R04746, EC 4.2.1.17). Catalysed by enoyl-CoA hydratase: Kvar_2893; 3-hydroxyacyl-CoA dehydrogenase / enoyl-CoA hydratase / 3-hydroxybutyryl-CoA epimerase: Kvar_1326; 3-hydroxyacyl-CoA dehydrogenase / enoyl-CoA hydratase / 3-hydroxybutyryl-CoA epimerase / enoyl-CoA isomerase: Kvar_4892.
19) (S)-3-Hydroxyoctanoyl-CoA <=> 3-Oxooctanoyl-CoA. (S)-3-Hydroxyoctanoyl-CoA + NAD+ <=> 3-Oxooctanoyl-CoA + NADH + H+ (R04745, EC 1.1.1.35). Catalysed by 3-hydroxyacyl-CoA dehydrogenase / enoyl-CoA hydratase / 3-hydroxybutyryl-CoA epimerase: Kvar_1326; 3-hydroxyacyl-CoA dehydrogenase / enoyl-CoA hydratase / 3-hydroxybutyryl-CoA epimerase / enoyl-CoA isomerase: Kvar_4892.
20) 3-Oxooctanoyl-CoA <=> Hexanoyl-CoA + Acetyl-CoA. Hexanoyl-CoA + Acetyl-CoA <=> CoA + 3-Oxooctanoyl-CoA (R04747, EC 2.3.1.16). Catalysed by acetyl-CoA acyltransferase: Kvar_1325, Kvar_4893.
21) Hexanoyl-CoA <=> trans-Hex-2-enoyl-CoA. Hexanoyl-CoA + FAD <=> trans-Hex-2-enoyl-CoA + FADH2 (R04751, EC 1.3.99.-). Catalysed by acyl-CoA dehydrogenase: Kvar_4152.
22) trans-Hex-2-enoyl-CoA <=> (S)-Hydroxyhexanoyl-CoA. (S)-Hydroxyhexanoyl-CoA <=> trans-Hex-2-enoyl-CoA + H2O (R04749, EC 4.2.1.17). Catalysed by enoyl-CoA hydratase: Kvar_2893; 3-hydroxyacyl-CoA dehydrogenase / enoyl-CoA hydratase / 3-hydroxybutyryl-CoA epimerase: Kvar_1326; 3-hydroxyacyl-CoA dehydrogenase / enoyl-CoA hydratase / 3-hydroxybutyryl-CoA epimerase / enoyl-CoA isomerase: Kvar_4892.
23) (S)-Hydroxyhexanoyl-CoA <=> 3-Oxohexanoyl-CoA. (S)-Hydroxyhexanoyl-CoA + NAD+ <=> 3-Oxohexanoyl-CoA + NADH + H+ (R04748, EC 1.1.1.35). Catalysed by 3-hydroxyacyl-CoA dehydrogenase / enoyl-CoA hydratase / 3-hydroxybutyryl-CoA epimerase: Kvar_1326; 3-hydroxyacyl-CoA dehydrogenase / enoyl-CoA hydratase / 3-hydroxybutyryl-CoA epimerase / enoyl-CoA isomerase: Kvar_4892.
24) 3-Oxohexanoyl-CoA <=> Butanoyl-CoA + Acetyl-CoA. Acetyl-CoA + Butanoyl-CoA <=> CoA + 3-Oxohexanoyl-CoA (R01177, EC 2.3.1.16, 2.3.1.9). Catalysed by acetyl-CoA C-acetyltransferase: Kvar_0802, Kvar_2219, Kvar_2870; acetyl-CoA acyltransferase: Kvar_1325, Kvar_4893.
25) Butanoyl-CoA <=> Crotonoyl-CoA. Butanoyl-CoA + FAD <=> FADH2 + Crotonoyl-CoA (R01175, EC 1.3.99.-). Catalysed by acyl-CoA dehydrogenase: Kvar_4152.
26) Crotonoyl-CoA <=> (S)-3-Hydroxybutanoyl-CoA. (S)-3-Hydroxybutanoyl-CoA <=> Crotonoyl-CoA + H2O (R03026, EC 4.2.1.17). Catalysed by enoyl-CoA hydratase: Kvar_2893; 3-hydroxyacyl-CoA dehydrogenase / enoyl-CoA hydratase / 3-hydroxybutyryl-CoA epimerase: Kvar_1326; 3-hydroxyacyl-CoA dehydrogenase / enoyl-CoA hydratase / 3-hydroxybutyryl-CoA epimerase / enoyl-CoA isomerase: Kvar_4892.
27) (S)-3-Hydroxybutanoyl-CoA <=> Acetoacetyl-CoA. (S)-3-Hydroxybutanoyl-CoA + NAD+ <=> Acetoacetyl-CoA + NADH + H+ (R01975, EC 1.1.1.35). Catalysed by 3-hydroxyacyl-CoA dehydrogenase / enoyl-CoA hydratase / 3-hydroxybutyryl-CoA epimerase: Kvar_1326; 3-hydroxyacyl-CoA dehydrogenase / enoyl-CoA hydratase / 3-hydroxybutyryl-CoA epimerase / enoyl-CoA isomerase: Kvar_4892.
28) Acetoacetyl-CoA <=> Acetyl-CoA. 2 Acetyl-CoA <=> CoA + Acetoacetyl-CoA (R00238, EC 2.3.1.16, 2.3.1.9). Catalysed by acetyl-CoA C-acetyltransferase: Kvar_0802, Kvar_2219, Kvar_2870; acetyl-CoA acyltransferase: Kvar_1325, Kvar_4893.

[Reaction sequence 3 (genes listed for only part of it)]
1) GTP <=> Formamidopyrimidine nucleoside triphosphate. GTP + H2O <=> Formamidopyrimidine nucleoside triphosphate (R00428, EC 3.5.4.16). Catalysed by GTP cyclohydrolase IA: Kvar_1472.
2) Formamidopyrimidine nucleoside triphosphate <=> 2,5-Diaminopyrimidine nucleoside triphosphate. Formamidopyrimidine nucleoside triphosphate + H2O <=> 2,5-Diaminopyrimidine nucleoside triphosphate + Formate (R05046, EC 3.5.4.16). Catalysed by GTP cyclohydrolase IA: Kvar_1472.
3) 2,5-Diaminopyrimidine nucleoside triphosphate <=> 2,5-Diamino-6-(5'-triphosphoryl-3',4'-trihydroxy-2'-oxopentyl)-amino-4-oxopyrimidine (R05048, EC 3.5.4.16). Catalysed by GTP cyclohydrolase IA: Kvar_1472.
4) 2,5-Diamino-6-(5'-triphosphoryl-3',4'-trihydroxy-2'-oxopentyl)-amino-4-oxopyrimidine <=> 7,8-Dihydroneopterin 3'-triphosphate. 7,8-Dihydroneopterin 3'-triphosphate + H2O <=> 2,5-Diamino-6-(5'-triphosphoryl-3',4'-trihydroxy-2'-oxopentyl)-amino-4-oxopyrimidine (R04639, EC 3.5.4.16). Catalysed by GTP cyclohydrolase IA: Kvar_1472.
5) 7,8-Dihydroneopterin 3'-triphosphate <=> Dihydroneopterin phosphate. 7,8-Dihydroneopterin 3'-triphosphate + H2O <=> Dihydroneopterin phosphate + Diphosphate (R04638, EC 3.6.1.67). Catalysed by dihydroneopterin triphosphate diphosphatase: Kvar_1726.
6) Dihydroneopterin phosphate <=> 7,8-Dihydroneopterin. Reaction R04621. No gene is listed for this step.
Alternative to steps 5-6: 7,8-Dihydroneopterin 3'-triphosphate <=> 7,8-Dihydroneopterin. 7,8-Dihydroneopterin 3'-triphosphate + 3 H2O <=> 7,8-Dihydroneopterin + 3 Orthophosphate (R04620, EC 3.1.3.1). Catalysed by alkaline phosphatase: Kvar_4054.
7) 7,8-Dihydroneopterin <=> 6-(Hydroxymethyl)-7,8-dihydropterin. 7,8-Dihydroneopterin <=> Glycolaldehyde + 6-(Hydroxymethyl)-7,8-dihydropterin (R03504, EC 4.1.2.25). Catalysed by 7,8-dihydroneopterin aldolase/epimerase/oxygenase: Kvar_0633.
8) 6-(Hydroxymethyl)-7,8-dihydropterin <=> 6-Hydroxymethyl-7,8-dihydropterin diphosphate. ATP + 6-(Hydroxymethyl)-7,8-dihydropterin <=> AMP + 6-Hydroxymethyl-7,8-dihydropterin diphosphate (R03503, EC 2.7.6.3). Catalysed by 2-amino-4-hydroxy-6-hydroxymethyldihydropteridine diphosphokinase: Kvar_4240.
9) From the product of step 7: 6-(Hydroxymethyl)-7,8-dihydropterin <=> Dihydropteroate. 6-(Hydroxymethyl)-7,8-dihydropterin + 4-Aminobenzoate <=> Dihydropteroate + H2O (R03066, EC 2.5.1.15). Catalysed by dihydropteroate synthase: Kvar_0512.
10) From the product of step 8: 6-Hydroxymethyl-7,8-dihydropterin diphosphate <=> Dihydropteroate. 6-Hydroxymethyl-7,8-dihydropterin diphosphate + 4-Aminobenzoate <=> Diphosphate + Dihydropteroate (R03067, EC 2.5.1.15). Catalysed by dihydropteroate synthase: Kvar_0512.
11) Dihydropteroate <=> Dihydrofolate. ATP + Dihydropteroate + L-Glutamate <=> ADP + Orthophosphate + Dihydrofolate (R02237, EC 6.3.2.12, 6.3.2.17). Catalysed by dihydrofolate synthase / folylpolyglutamate synthase: Kvar_1349.
12) Dihydrofolate <=> Tetrahydrofolate. Tetrahydrofolate + NAD+ <=> Dihydrofolate + NADH + H+ (R00936, EC 1.5.1.3). Catalysed by dihydrofolate reductase: Kvar_4338; dihydromonapterin reductase / dihydrofolate reductase: Kvar_2835. Alternatively: Tetrahydrofolate + NADP+ <=> Dihydrofolate + NADPH + H+ (R00939, EC 1.5.1.3). Catalysed by dihydrofolate reductase: Kvar_4338; dihydromonapterin reductase / dihydrofolate reductase: Kvar_2835.

[Reaction sequence 4]
1) Acetyl-CoA + Oxaloacetate <=> Citrate. Citrate + CoA <=> Acetyl-CoA + H2O + Oxaloacetate (R00351, EC 2.3.3.1). Catalysed by citrate synthase: Kvar_3644, Kvar_3891.
2) Citrate <=> Isocitrate. Citrate <=> cis-Aconitate + H2O (R01325, EC 4.2.1.3). Catalysed by aconitate hydratase: Kvar_3041, Kvar_4365; aconitate hydratase 2 / 2-methylisocitrate dehydratase: Kvar_4258. Then: Isocitrate <=> cis-Aconitate + H2O (R01900, EC 4.2.1.3). Catalysed by aconitate hydratase: Kvar_3041, Kvar_4365; aconitate hydratase 2 / 2-methylisocitrate dehydratase: Kvar_4258. Alternatively: Citrate <=> Isocitrate (R01324, EC 4.2.1.3). Catalysed by aconitate hydratase: Kvar_3041, Kvar_4365; aconitate hydratase 2 / 2-methylisocitrate dehydratase: Kvar_4258.
3) Isocitrate <=> 2-Oxoglutarate. Isocitrate + NADP+ <=> Oxalosuccinate + NADPH + H+ (R01899, EC 1.1.1.42). Catalysed by isocitrate dehydrogenase: Kvar_3235. Then: Oxalosuccinate <=> 2-Oxoglutarate + CO2 (R00268, EC 1.1.1.42). Catalysed by isocitrate dehydrogenase: Kvar_3235. Alternatively: Isocitrate + NADP+ <=> 2-Oxoglutarate + CO2 + NADPH + H+ (R00267, EC 1.1.1.42). Catalysed by isocitrate dehydrogenase: Kvar_3235.
4) 2-Oxoglutarate + Enzyme N6-(lipoyl)lysine => [Dihydrolipoyllysine-residue succinyltransferase] S-succinyldihydrolipoyllysine. 2-Oxoglutarate + Thiamin diphosphate <=> 3-Carboxy-1-hydroxypropyl-ThPP + CO2 (R00621, EC 1.2.4.2). Catalysed by 2-oxoglutarate dehydrogenase E1 component: Kvar_3639. Then: 3-Carboxy-1-hydroxypropyl-ThPP + Enzyme N6-(lipoyl)lysine <=> [Dihydrolipoyllysine-residue succinyltransferase] S-succinyldihydrolipoyllysine + Thiamin diphosphate (R03316, EC 1.2.4.2). Catalysed by 2-oxoglutarate dehydrogenase E1 component: Kvar_3639. Alternatively: 2-Oxoglutarate + Enzyme N6-(lipoyl)lysine <=> [Dihydrolipoyllysine-residue succinyltransferase] S-succinyldihydrolipoyllysine + CO2 (R01700, EC 1.2.4.2). Catalysed by 2-oxoglutarate dehydrogenase E1 component: Kvar_3639.
5) [Dihydrolipoyllysine-residue succinyltransferase] S-succinyldihydrolipoyllysine => Succinyl-CoA + Enzyme N6-(dihydrolipoyl)lysine. Succinyl-CoA + Enzyme N6-(dihydrolipoyl)lysine <=> CoA + [Dihydrolipoyllysine-residue succinyltransferase] S-succinyldihydrolipoyllysine (R02570, EC 2.3.1.61). Catalysed by 2-oxoglutarate dehydrogenase E2 component (dihydrolipoamide succinyltransferase): Kvar_3638.
6) Enzyme N6-(dihydrolipoyl)lysine <=> Enzyme N6-(lipoyl)lysine. Enzyme N6-(dihydrolipoyl)lysine + NAD+ <=> Enzyme N6-(lipoyl)lysine + NADH + H+ (R07618, EC 1.8.1.4). Catalysed by dihydrolipoyl dehydrogenase: Kvar_4124, Kvar_4262.
7) Succinyl-CoA <=> Succinate. ATP + Succinate + CoA <=> ADP + Orthophosphate + Succinyl-CoA (R00405, EC 6.2.1.5). Catalysed by succinyl-CoA synthetase alpha subunit: Kvar_3635; succinyl-CoA synthetase beta subunit: Kvar_3636.
8) Succinate <=> Fumarate. Quinone + Succinate <=> Hydroquinone + Fumarate (R02164, EC 1.3.5.1). Catalysed by succinate dehydrogenase flavoprotein subunit: Kvar_3641; succinate dehydrogenase iron-sulfur subunit: Kvar_3640; succinate dehydrogenase cytochrome b subunit: Kvar_3643; succinate dehydrogenase membrane anchor subunit: Kvar_3642; succinate dehydrogenase flavoprotein subunit: Kvar_4698; succinate dehydrogenase iron-sulfur subunit: Kvar_4699; succinate dehydrogenase subunit C: Kvar_4700; succinate dehydrogenase subunit D: Kvar_4701.
9) Fumarate <=> (S)-Malate. (S)-Malate <=> Fumarate + H2O (R01082, EC 4.2.1.2). Catalysed by fumarate hydratase D: Kvar_2143; fumarate hydratase, class I: Kvar_2812, Kvar_2843; fumarate hydratase, class II: Kvar_2842.
10) (S)-Malate <=> Oxaloacetate. (S)-Malate + NAD+ <=> Oxaloacetate + NADH + H+ (R00342, EC 1.1.1.37). Catalysed by malate dehydrogenase: Kvar_0455. Alternatively: (S)-Malate + Quinone <=> Oxaloacetate + Hydroquinone (R00361, EC 1.1.5.4). Catalysed by malate dehydrogenase (quinone): Kvar_1424, Kvar_2805.

[Reaction sequence 5]
1) 5-Phospho-alpha-D-ribose 1-diphosphate + L-Glutamine <=> 5-Phosphoribosylamine. 5-Phosphoribosylamine + Diphosphate + L-Glutamate <=> L-Glutamine + 5-Phospho-alpha-D-ribose 1-diphosphate + H2O (R01072, EC 2.4.2.14). Catalysed by amidophosphoribosyltransferase: Kvar_1352.
2) 5-Phosphoribosylamine <=> 5'-Phosphoribosylglycinamide. ATP + 5-Phosphoribosylamine + Glycine <=> ADP + Orthophosphate + 5'-Phosphoribosylglycinamide (R04144, EC 6.3.4.13). Catalysed by phosphoribosylamine---glycine ligase: Kvar_4855.
3) 5'-Phosphoribosylglycinamide <=> 5'-Phosphoribosyl-N-formylglycinamide. 10-Formyltetrahydrofolate + 5'-Phosphoribosylglycinamide <=> Tetrahydrofolate + 5'-Phosphoribosyl-N-formylglycinamide (R04325, EC 2.1.2.2). Catalysed by phosphoribosylglycinamide formyltransferase 1: Kvar_1229. Alternatively: Formate + ATP + 5'-Phosphoribosylglycinamide <=> ADP + Orthophosphate + 5'-Phosphoribosyl-N-formylglycinamide (R06974, EC 6.3.1.21). Catalysed by phosphoribosylglycinamide formyltransferase 2: Kvar_1745.
4) 5'-Phosphoribosyl-N-formylglycinamide <=> 2-(Formamido)-N1-(5'-phosphoribosyl)acetamidine. ATP + 5'-Phosphoribosyl-N-formylglycinamide + L-Glutamine + H2O <=> ADP + Orthophosphate + 2-(Formamido)-N1-(5'-phosphoribosyl)acetamidine + L-Glutamate (R04463, EC 6.3.5.3). Catalysed by phosphoribosylformylglycinamidine synthase: Kvar_1181.
5) 2-(Formamido)-N1-(5'-phosphoribosyl)acetamidine <=> Aminoimidazole ribotide. ATP + 2-(Formamido)-N1-(5'-phosphoribosyl)acetamidine <=> ADP + Orthophosphate + Aminoimidazole ribotide (R04208, EC 6.3.3.1). Catalysed by phosphoribosylformylglycinamidine cyclo-ligase: Kvar_1230.
6) Aminoimidazole ribotide <=> 5-Carboxyamino-1-(5-phospho-D-ribosyl)imidazole. ATP + Aminoimidazole ribotide + HCO3- <=> ADP + Orthophosphate + 5-Carboxyamino-1-(5-phospho-D-ribosyl)imidazole (R07404, EC 6.3.4.18). Catalysed by 5-(carboxyamino)imidazole ribonucleotide synthase: Kvar_3904.
7) 5-Carboxyamino-1-(5-phospho-D-ribosyl)imidazole <=> 1-(5-Phospho-D-ribosyl)-5-amino-4-imidazolecarboxylate (R07405, EC 5.4.99.18). Catalysed by 5-(carboxyamino)imidazole ribonucleotide mutase: Kvar_3903.
8) 1-(5-Phospho-D-ribosyl)-5-amino-4-imidazolecarboxylate <=> 1-(5'-Phosphoribosyl)-5-amino-4-(N-succinocarboxamide)-imidazole. ATP + 1-(5-Phospho-D-ribosyl)-5-amino-4-imidazolecarboxylate + L-Aspartate <=> ADP + Orthophosphate + 1-(5'-Phosphoribosyl)-5-amino-4-(N-succinocarboxamide)-imidazole (R04591, EC 6.3.2.6). Catalysed by phosphoribosylaminoimidazole-succinocarboxamide synthase: Kvar_1245.

This pathway is Metabolic pathways - Klebsiella variicola At-22.
KEGG pathway kva01100
Class: Pathway map
